AGORA2 Aggregatibacter segnis ATCC 33393: Arginine and proline metabolism
Organism: Aggregatibacter segnis ATCC 33393
13 reactions and 11 genes.

1. 5-deoxyadenosine nuclosidase
   5-Deoxyadenosine + H2O → 5-deoxyribose + Adenine  (cytosol)

2. Carbamate kinase
   ATP + CO2 + Ammonium → ADP + Carbamoyl phosphate + 2 H+  (cytosol)
   Genes: arcC [DQN58_RS03070]

3. L-Erythro-4-Hydroxyglutamate:2-Oxoglutarate Aminotransferase, EC 2.6.1.1
   2-Oxoglutarate + erythro-4-hydroxy-L-glutamate(1-) → 4-hydroxy-2-oxoglutarate(2-) + L-glutamate  (cytosol)
   Genes: DQN58_RS07165 or DQN58_RS08735 or DQN58_RS04340

4. 2-dehydro-3-deoxy-phosphogluconate aldolase, EC 4.1.2.14
   4-hydroxy-2-oxoglutarate(2-) ⇌ glyoxylate + Pyruvate  (cytosol)
   Genes: DQN58_RS00440 and DQN58_RS00440

5. glutamate 5-kinase, EC 2.7.2.11
   ATP + L-glutamate → ADP + L-Glutamate 5-phosphate  (cytosol)
   Genes: proB [DQN58_RS03930]

6. Glutamate-5-semialdehyde dehydrogenase, reversible, EC 1.2.1.41
   L-Glutamate 5-phosphate + H+ + NADPH ⇌ L-Glutamate 5-semialdehyde + NADP+ + phosphate  (cytosol)
   Genes: proA [DQN58_RS09580]

7. methylthioadenosine nucleosidase, EC 3.2.2.16
   5-Methylthioadenosine + H2O → 5-Methylthio-D-ribose + Adenine  (cytosol)
   Genes: DQN58_RS08865 and DQN58_RS08865

8. L-ProlineNADP+ 5-oxidoreductase, EC 1.5.1.2
   NADP+ + L-proline ⇌ 1-Pyrroline-5-carboxylate + 2 H+ + NADPH  (cytosol)
   Genes: proC [DQN58_RS04525]

9. L-ProlineNAD+ 5-Oxidoreductase, EC 1.5.1.2, 1.5.99.8
   NAD+ + L-proline → 1-Pyrroline-5-carboxylate + 2 H+ + NADH  (cytosol)
   Genes: proC [DQN58_RS04525]

10. Proline Dehydrogenase, EC 1.5.-.-, 1.5.99.8
   FAD + L-proline → 1-Pyrroline-5-carboxylate + FADH2 + H+  (cytosol)
   Genes: putA [DQN58_RS04990]

11. Proline dehydrogenase (trans-4-Hydroxy-L-proline), EC 1.5.99.8
   trans-4-hydroxy-L-proline + FAD ⇌ L-1-Pyrroline-3-hydroxy-5-carboxylate + FADH2 + H+  (cytosol)
   Genes: putA [DQN58_RS04990]

12. Glutathionylspermidine amidase, EC 3.5.1.78
   Glutathionylspermidine + H2O → Reduced glutathione + Spermidine  (cytosol)
   Genes: gss [DQN58_RS01880]

13. Glutathionylspermidine synthetase, EC 6.3.1.8
   ATP + Reduced glutathione + Spermidine → ADP + Glutathionylspermidine + H+ + phosphate  (cytosol)
   Genes: gss [DQN58_RS01880]